One subsystem of EMBL GEMs Vagococcus fluvialis bH819, a genome-scale metabolic model of Vagococcus fluvialis bH819: 32 reactions and 15 genes.
The model file names no subsystems; reactions are grouped by the subsystem or pathway that their identifiers have in BiGG, VMH, KEGG or MetaCyc, so a group may be only a fragment of its pathway.

1. Acetaldehyde reversible transport
   Acetaldehyde [extracellular space] <-> Acetaldehyde [cytosol]
   Genes: none (spontaneous)

2. L arganine reversible transport via proton symport
   L-Arginine [extracellular space] + H+ [extracellular space] -> L-Arginine [cytosol] + H+ [cytosol]
   Genes: WP_086951297.1 or WP_086952225.1

3. L-asparate transport via proton symport (3 H)
   L-Aspartate [extracellular space] + 3 H+ [extracellular space] -> L-Aspartate [cytosol] + 3 H+ [cytosol]
   Genes: WP_086950677.1

4. Butyrate transport via proton symport, reversible
   Butyrate (n-C4:0) [extracellular space] + H+ [extracellular space] <-> Butyrate (n-C4:0) [cytosol] + H+ [cytosol]

5. Benzoate transport (diffusion)
   Benzoate [extracellular space] <-> Benzoate [cytosol]
   Genes: none (spontaneous)

6. CO2 transporter via diffusion
   CO2 [extracellular space] <-> CO2 [cytosol]
   Genes: none (spontaneous)

7. Carnitine/butyrobetaine antiporter
   Gamma-butyrobetaine [cytosol] + L-Carnitine [extracellular space] -> L-Carnitine [cytosol] + Gamma-butyrobetaine [extracellular space]

8. M-diaminopimelic acid ABC transport
   ATP [cytosol] + H2O [cytosol] + Meso-2,6-Diaminoheptanedioate [extracellular space] -> Meso-2,6-Diaminoheptanedioate [cytosol] + ADP [cytosol] + H+ [cytosol] + Phosphate [cytosol]

9. Deoxyribose transport via ABC system
   ATP [cytosol] + H2O [cytosol] + Deoxyribose [extracellular space] -> ADP [cytosol] + H+ [cytosol] + Phosphate [cytosol] + Deoxyribose [cytosol]

10. Fumarate transport via proton symport (3 H)
   Fumarate [extracellular space] + 3 H+ [extracellular space] -> Fumarate [cytosol] + 3 H+ [cytosol]
   Genes: WP_086950677.1

11. Glyceraldehyde facilitated diffusion
   D-Glyceraldehyde [extracellular space] <-> D-Glyceraldehyde [cytosol]
   Genes: WP_086951154.1

12. Glycolate transport via proton symport, reversible
   Glycolate [extracellular space] + H+ [extracellular space] <-> Glycolate [cytosol] + H+ [cytosol]

13. Glycerol transport via channel
   Glycerol [cytosol] <-> Glycerol [extracellular space]
   Genes: WP_086951154.1

14. Guanine reversible transport via proton symport
   Guanine [extracellular space] + H+ [extracellular space] -> Guanine [cytosol] + H+ [cytosol]
   Genes: WP_086950762.1 or WP_086952449.1

15. H2O transport via diffusion
   H2O [extracellular space] <-> H2O [cytosol]
   Genes: WP_086952428.1 (can also be spontaneous)

16. H2St
   Hydrogen sulfide [extracellular space] <-> Hydrogen sulfide [cytosol]
   Genes: none (spontaneous)

17. Hypoxanthine reversible transport via proton symport
   H+ [extracellular space] + Hypoxanthine [extracellular space] -> H+ [cytosol] + Hypoxanthine [cytosol]
   Genes: WP_086950762.1 or WP_086952449.1

18. Potassium reversible transport  via proton symport
   H+ [extracellular space] + Potassium [extracellular space] -> H+ [cytosol] + Potassium [cytosol]
   Genes: WP_086950873.1 or WP_086951594.1 or (WP_086951594.1 and WP_086952796.1)

19. Lactose transport via proton symport
   H+ [extracellular space] + Lactose [extracellular space] <-> H+ [cytosol] + Lactose [cytosol]

20. LYStiDF
   L-Lysine [extracellular space] <-> L-Lysine [cytosol]

21. Malate transport via proton symport (3 H)
   3 H+ [extracellular space] + L-Malate [extracellular space] -> 3 H+ [cytosol] + L-Malate [cytosol]
   Genes: WP_086950677.1

22. Sodium proton antiporter  HNA is 11
   Sodium [cytosol] + H+ [extracellular space] -> H+ [cytosol] + Sodium [extracellular space]
   Genes: WP_086951060.1 or WP_086951916.1 or WP_086952284.1

23. Ammonia reversible transport
   Ammonium [extracellular space] <-> Ammonium [cytosol]
   Genes: none (spontaneous)

24. Nmntp
   H+ [extracellular space] + NMN [extracellular space] -> H+ [cytosol] + NMN [cytosol]

25. NO transport (diffusion)
   Nitric oxide [extracellular space] <-> Nitric oxide [cytosol]

26. O2 transport  diffusion
   O2 [extracellular space] <-> O2 [cytosol]
   Genes: none (spontaneous)

27. Pantothenate reversible transport via proton symport
   H+ [extracellular space] + (R)-Pantothenate [extracellular space] <-> H+ [cytosol] + (R)-Pantothenate [cytosol]

28. Putrescine/ornithine antiporter
   Ornithine [cytosol] + Putrescine [extracellular space] <-> Putrescine [cytosol] + Ornithine [extracellular space]
   Genes: WP_086950325.1

29. Spermidine transport out via proton antiport
   Spermidine [cytosol] + H+ [extracellular space] -> H+ [cytosol] + Spermidine [extracellular space]
   Genes: WP_086952454.1

30. Succintate transport via proton symport (3 H)
   3 H+ [extracellular space] + Succinate [extracellular space] -> 3 H+ [cytosol] + Succinate [cytosol]
   Genes: WP_086950677.1

31. Thiamine transport in via proton symport
   H+ [extracellular space] + Thiamin [extracellular space] -> H+ [cytosol] + Thiamin [cytosol]

32. Urea transport via facilitate diffusion
   Urea [extracellular space] <-> Urea [cytosol]
   Genes: WP_086951154.1

Subsystem: Transport, extracellular